Nitrogen metabolism in Helicobacter pylori UM037
Subsystem of 1321939.6 (emmamglass/Bacterial_Pathogens_GENRE_Database), a genome-scale metabolic model of Helicobacter pylori UM037. It holds 7 reactions and 10 genes.
The model file names no subsystems; reactions are grouped by the subsystem or pathway that their identifiers have in BiGG, VMH, KEGG or MetaCyc, so a group may be only a fragment of its pathway.
The model names genes by KEGG entries, such as hpyi:K750_04350. These are probably homologs, not this organism's own genes.

1. ATP:carbamate phosphotransferase, EC 2.7.2.2
   Carbamate + ATP <=> ADP + Carbamoylphosphate  (cytosol)
   Genes: haxi:HAALTHF_04080n or hpyi:K750_04350 or hpyi:K750_02270

2. ethylnitronate:oxygen 2-oxidoreductase (nitrite-forming), EC 1.13.12.16
   Ethylnitronate + FMNH2 + O2 + H+ <=> FMN + Acetaldehyde + Nitrite + H2O  (cytosol)
   Genes: hpyi:K750_06375

3. nitrite:acceptor oxidoreductase, EC 1.7.99.4
   H2O + Nitrite + A <=> Nitrate + AH2  (cytosol)
   Genes: sun:SUN_0302

4. Nitrous-Oxide:Ferricytochrome-C Oxidoreductase, EC 1.7.2.5
   2 NO + AH2 <=> Nitrous oxide + H2O + A  (cytosol)
   Genes: snl:BJD96_07250 or nox:C5F49_07830

5. ammonium-hydroxide:NADP+ oxidoreductase, EC 1.7.1.4
   3 NADH + 4 H+ + Nitrite => NH4OH + H2O + 3 NAD  (cytosol)
   Genes: pca:Pcar_2879

6. Ammonia:ferredoxin oxidoreductase, EC 1.7.7.1
   2 H2O + NH3 + 6 Oxidizedferredoxin <=> 7 H+ + Nitrite + 6 Reducedferredoxin  (cytosol)

7. reduced ferredoxin:dinitrogen oxidoreductase (ATP-hydrolysing), EC 1.18.6.1
   N2 + 16 H2O + 16 ATP + 8 Reducedferredoxin <=> H2 + 16 ADP + 16 Phosphate + 2 NH3 + 6 H+ + 8 Oxidizedferredoxin  (cytosol)
   Genes: cfm:BJL90_12460 or mzi:HWN40_01995

Genes: haxi:HAALTHF_04080n, hpyi:K750_04350, hpyi:K750_02270, hpyi:K750_06375, cfm:BJL90_12460, mzi:HWN40_01995, snl:BJD96_07250, nox:C5F49_07830, sun:SUN_0302, pca:Pcar_2879